Transport, solvent extrusion in an organism or community that the file does not name
Subsystem of SRR9275512.asm1 (Gibbons-Lab/2021_microbiome_course_data), a genome-scale metabolic model of an organism or community that the file does not name. It holds 3 reactions and 2 genes.
The model file names no subsystems; reactions are grouped by the subsystem or pathway that their identifiers have in BiGG, VMH, KEGG or MetaCyc, so a group may be only a fragment of its pathway.

1. Chloramphenicol extrusion via ABC system (CMtexabc)
   ATP [cytosol] + Chloramphenicol [cytosol] + H2O [cytosol] => ADP [cytosol] + Chloramphenicol [extracellular space] + H+ [cytosol] + Phosphate [cytosol]
   Genes: k141_39_181

2. Formaldehyde extrusion  pp (FALDtpp2)
   Formaldehyde [cytosol] + H+ [periplasm] => Formaldehyde [periplasm] + H+ [cytosol]
   Genes: k141_26_83

3. Phenylethanol extrusiont via ABC system (PEALtabc)
   ATP [cytosol] + H2O [cytosol] + Phenylethyl alcohol [cytosol] => ADP [cytosol] + H+ [cytosol] + Phenylethyl alcohol [extracellular space] + Phosphate [cytosol]
   Genes: k141_39_181